Phosphotransferase system (PTS) - Xylella fastidiosa 9a5c
KEGG pathway xfa02060
Organism: Xylella fastidiosa 9a5c (Prokaryotes > Bacteria > other Gammaproteobacteria > Xylella)
Derived from the reference map by orthology, which does not show that the pathway is active here.
Class: Environmental Information Processing > Membrane transport

The phosphoenolpyruvate (PEP)-dependent phosphotransferase system (PTS) is a major mechanism used by bacteria for uptake of carbohydrates, particularly hexoses, hexitols, and disaccharides, where the source of energy is from PEP. The PTS consists of two general components, enzyme I (EI) and histidine phosphocarrier protein (HPr), and of membrane-bound sugar specific permeases (enzymes II). Each enzyme II (EII) complex consists of one or two hydrophobic integral membrane domains (domains C and D) and two hydrophilic domains (domains A and B). EII complexes may exist as distinct proteins or as a single multidomain protein. The PTS catalyzes the uptake of carbohydrates and their conversion into their respective phosphoesters during transport. There are four successive phosphoryl transfers in the PTS. Initial autophosphorylation of EI, using PEP as a substrate, is followed by transfer of the phosphoryl group from EI to HPr. EIIA catalyzes the self-phosphoryl transfer from HPr after which the phosphoryl group is transferred to histidine or cysteine residues of EIIB. The sugar is transported through the membrane-bound EIIC and is phosphorylated by the appropriate sugar-specific EIIB.

Interactions and regulation (reference wiring, genes placed by orthology):
- XF_1402 [ptsI] activates XF_1403 [ptsH] by phosphorylation.
- XF_1403 [ptsH] activates XF_1404 [manXa] by phosphorylation.
- XF_1404 [manXa] is linked to D-Mannose 6-phosphate (relation type not given).
- D-Mannose is linked to XF_1404 [manXa] (relation type not given).

Genes:
- XF_1402: phosphotransferase system enzyme I [K08483; EC 2.7.3.9]
- XF_1403: phosphotransferase system HPr enzyme [K02784]
- XF_1404: hypothetical protein [K02793; EC 2.7.1.191]
